One subsystem of AGORA2 Bacteroides sp D1, a genome-scale metabolic model of Bacteroides sp D1, version 2.01: 31 reactions and 25 genes.

reaction | equation | compartment | EC | gene rule | PMID
4-amino-4-deoxychorismate synthase | chorismate + L-glutamine => 4-amino-4-deoxychorismate + L-glutamate | cytosol | 2.6.1.85 | 556258.5.2897_22.peg or 556258.5.3738_21.peg | -
4-aminobenzoate synthase | 4-amino-4-deoxychorismate => 4-Aminobenzoate + proton + Pyruvate | cytosol | 4.1.3.38 | 556258.5.2898.peg | -
dihydropteroate synthase | 2-Amino-4-hydroxy-6-hydroxymethyl-7,8-dihydropteridine + 4-Aminobenzoate => Dihydropteroate + Water | cytosol | 2.5.1.15 | 556258.5.peg.1968 | -
dihydrofolate synthase | ATP + Dihydropteroate + L-glutamate => ADP + 7,8-Dihydrofolate + proton + hydrogenphosphate | cytosol | 6.3.2.12 | 556258.5.4560_11_19.peg | -
dihydrofolate reductase | 7,8-Dihydrofolate + Nicotinamide adenine dinucleotide phosphate <=> Folate + Nicotinamide adenine dinucleotide phosphate - reduced | cytosol | 1.5.1.3 | 556258.5.peg.3243 | -
Dihydrofolate Reductase | 7,8-Dihydrofolate + proton + Nicotinamide adenine dinucleotide phosphate - reduced <=> Nicotinamide adenine dinucleotide phosphate + 5,6,7,8-Tetrahydrofolate | cytosol | 1.5.1.3 | 556258.5.3243_12.peg | -
Folylpolyglutamate Synthetase | ATP + 4 L-glutamate + 5,6,7,8-Tetrahydrofolate => pentaglutamyl folate (THF) + ADP + 3 Water + proton + hydrogenphosphate | cytosol | 6.3.2.17 | 556258.5.peg.4560 | -
TetrahydrofolateL-glutamate gamma-ligase (ADP-forming) | ATP + L-glutamate + 5,6,7,8-Tetrahydrofolate => ADP + proton + hydrogenphosphate + Tetrahydrofolyl-[Glu](2) | cytosol | 6.3.2.17 | 556258.5.4560_11_19.peg | -
Formate-Tetrahydrofolate Ligase | ATP + Formate + 5,6,7,8-Tetrahydrofolate => 10-Formyltetrahydrofolate + ADP + hydrogenphosphate | cytosol | 6.3.2.17 | 556258.5.peg.2857 | -
Folylpolyglutamate Synthetase (10Fthf) | 10-Formyltetrahydrofolate + ATP + 4 L-glutamate => 10-formyltetrahydrofolate-[Glu](5) + ADP + 3 Water + proton + hydrogenphosphate | cytosol | 6.3.2.17 | 556258.5.peg.4560 | -
formyltetrahydrofolate deformylase | 10-Formyltetrahydrofolate + Water => Formate + proton + 5,6,7,8-Tetrahydrofolate | cytosol | 3.5.1.10 | 556258.5.peg.2440 | -
Glutamate formiminotransferase (EC 2.1.2.5) @ Glutamate formyltransferase | 5-Formiminotetrahydrofolate + L-glutamate <=> N-Formimidoyl-L-glutamate + proton + 5,6,7,8-Tetrahydrofolate | cytosol | 2.1.2.5 | 556258.5.peg.796 | -
Methenyltetrahydrofolate Cyclohydrolase | Water + 5,10-Methenyltetrahydrofolate <=> 10-Formyltetrahydrofolate + proton | cytosol | 3.5.4.9 | 556258.5.peg.2857 or 556258.5.peg.4466 | -
dihydropteroate synthase | 4-Aminobenzoate + 6-hydroxymethyl-dihydropterin pyrophosphate => Dihydropteroate + Diphosphate | cytosol | 2.5.1.15 | 556258.5.peg.1968 | -
dihydropteroate synthase | 2-Amino-4-hydroxy-6-hydroxymethyl-7,8-dihydropteridine diphosphate + 4-Aminobenzoate => Dihydropteroate + Diphosphate | cytosol | 2.5.1.15 | 556258.5.1968.peg | -
alkaline phosphatase (Dihydroneopterin) | 7,8-dihydroneopterin 3-triphosphate(4-) + 3 Water => Dihydroneopterin + 2 proton + 3 hydrogenphosphate | cytosol | 3.1.3.1 | - | -
dihydroneopterin aldolase | Dihydroneopterin => 2-Amino-4-hydroxy-6-hydroxymethyl-7,8-dihydropteridine + glycolaldehyde | cytosol | 4.1.2.25 | 556258.5.1927_8.peg or 556258.5.2609_7.peg | -
2-amino-4-hydroxy-6-hydroxymethyldihydropteridine diphosphokinase | 2-Amino-4-hydroxy-6-hydroxymethyl-7,8-dihydropteridine + ATP => 2-Amino-4-hydroxy-6-hydroxymethyl-7,8-dihydropteridine diphosphate + AMP + proton | cytosol | 2.7.6.3 | 556258.5.263.peg or 556258.5.2888.peg | -
dihydroneopterin aldolase | Dihydroneopterin => 6-hydroxymethyl dihydropterin + glycolaldehyde | cytosol | 4.1.2.25 | 556258.5.peg.2609 | -
6-hydroxymethyl-dihydropterin pyrophosphokinase | 6-hydroxymethyl dihydropterin + ATP => 6-hydroxymethyl-dihydropterin pyrophosphate + AMP + proton | cytosol | 2.7.6.3 | 556258.5.peg.263 or 556258.5.peg.2888 | -
Meso-diaminopimelate D-dehydrogenase | meso-2,6-Diaminoheptanedioate + Water + Nicotinamide adenine dinucleotide phosphate <=> proton + L-2-Amino-6-oxopimelate + Nicotinamide adenine dinucleotide phosphate - reduced + Ammonium | cytosol | 1.4.1.16 | 556258.5.2447.peg | -
Dihydroneopterin triphosphate pyrophosphatase | 7,8-dihydroneopterin 3-triphosphate(4-) + Water => Dihydroneopterin monophosphate + proton + Diphosphate | cytosol | 3.6.1.- | - | -
Dihydroneopterin monophosphate dephosphorylase | Dihydroneopterin monophosphate + Water => Dihydroneopterin + hydrogenphosphate | cytosol | 3.6.1.- | - | -
Formiminotetrahydrofolate Cyclodeaminase (Ec 4.3.1.4) | 5-Formiminotetrahydrofolate + 2 proton <=> 5,10-Methenyltetrahydrofolate + Ammonium | cytosol | 3.2.1.18 | 556258.5.peg.798 | -
Methylenetetrahydrofolate Dehydrogenase (NADP) | 5,10-Methylenetetrahydrofolate + Nicotinamide adenine dinucleotide phosphate <=> 5,10-Methenyltetrahydrofolate + Nicotinamide adenine dinucleotide phosphate - reduced | cytosol | 1.5.1.5 | 556258.5.peg.4466 | -
5-Formethyltetrahydrofolate Cyclo-Ligase | 5-formyltetrahydrofolate(2-) + ATP => ADP + 5,10-Methenyltetrahydrofolate + hydrogenphosphate | cytosol | 6.3.3.2 | 556258.5.peg.1757 | -
methylenetetrahydrofolate reductase NADPH2 | 5-Methyltetrahydrofolate + Nicotinamide adenine dinucleotide phosphate <=> 2 proton + 5,10-Methylenetetrahydrofolate + Nicotinamide adenine dinucleotide phosphate - reduced | cytosol | 1.5.1.20 | 556258.5.peg.2059 | -
GTP 7, 8-8, 9-Dihydrolase | GTP + Water => Formamidopyrimidine nucleoside triphosphate | cytosol | 3.5.4.16 | 556258.5.peg.2995 | -
Formamidopyrimidine Nucleoside Triphosphate 7, 8-8, 9-Dihydrolase | Formamidopyrimidine nucleoside triphosphate + Water => 2,5-Diaminopyrimidine nucleoside triphosphate + Formate + proton | cytosol | 3.5.4.16 | 556258.5.peg.2995 | -
GTP 7, 8-8, 9-Dihydrolase | 2,5-Diaminopyrimidine nucleoside triphosphate => 2,5-Diamino-6-(5-triphosphoryl-3,4-trihydroxy-2-oxopentyl)- amino-4-oxopyrimidine | cytosol | 3.5.4.16 | 556258.5.peg.2995 | -
2-Amino-4-Hydroxy-6- (Erythro-1, 2, 3-Trihydroxypropyl) Dihydropteridine Triphosphate 7, 8-8, 9-Dihydrolase | 7,8-dihydroneopterin 3-triphosphate(4-) + Water => 2,5-Diamino-6-(5-triphosphoryl-3,4-trihydroxy-2-oxopentyl)- amino-4-oxopyrimidine | cytosol | 3.5.4.16 | 556258.5.peg.2995 | -

Subsystem: Folate metabolism